Transport, periplasmatic in Parabacteroides distasonis CL03T12C09 (part 2 of 3)
Subsystem of AGORA2 Parabacteroides distasonis CL03T12C09, a genome-scale metabolic model of Parabacteroides distasonis CL03T12C09, version 2.01. It holds 570 reactions.
Reactions are grouped by the subsystem they have in other AGORA2 strains.

- Di-N-Desethylamiodarone Glucuronide Conjugate (DDEA_Glc) [extracellular] <=> Di-N-Desethylamiodarone Glucuronide Conjugate (DDEA_Glc) [periplasm]. Di-N-Desethylamiodarone Glucuronide Conjugate (DDEA_Glc)  diffusion extracellular to periplasm, no gene assigned.
- Di-N-Desethylamiodarone (DDEA) [extracellular] <=> Di-N-Desethylamiodarone (DDEA) [periplasm]. Di-N-Desethylamiodarone (DDEA)  diffusion extracellular to periplasm, no gene assigned.
- Desmethylastemozole Glucuronide [extracellular] <=> Desmethylastemozole Glucuronide [periplasm]. Desmethylastemozole Glucuronide diffusion extracellular to periplasm, no gene assigned.
- Desmethylastemizole [extracellular] <=> Desmethylastemizole [periplasm]. Desmethylastemizole diffusion extracellular to periplasm, no gene assigned.
- Dextrin [extracellular] <=> Dextrin [periplasm]. Dextrin diffusion extracellular to periplasm, no gene assigned.
- ATP [cytoplasm] + Dextrin [periplasm] + H2O [cytoplasm] => ADP [cytoplasm] + Dextrin [cytoplasm] + H+ [cytoplasm] + phosphate [cytoplasm]. Dextrin uptake via ABC transporter, periplasmatic, no gene assigned.
- Gemcitabine [extracellular] <=> Gemcitabine [periplasm]. Gemcitabine diffusion extracellular to periplasm, no gene assigned.
- ATP [cytoplasm] + Gemcitabine [periplasm] + H2O [cytoplasm] => ADP [cytoplasm] + Gemcitabine [cytoplasm] + H+ [cytoplasm] + phosphate [cytoplasm]. Gemcitabine (2,2-difluorodeoxycytidine) Purine nucleoside ABC transporter, periplasmatic, no gene assigned.
- 2,2-Difluorodeoxyuridine [cytoplasm] => 2,2-Difluorodeoxyuridine [periplasm]. 2,2-Difluorodeoxyuridine export, periplasmatic, no gene assigned.
- 2,2-Difluorodeoxyuridine [extracellular] <=> 2,2-Difluorodeoxyuridine [periplasm]. 2,2-Difluorodeoxyuridine diffusion extracellular to periplasm, no gene assigned.
- glycochenodeoxycholate [extracellular] <=> glycochenodeoxycholate [periplasm]. glycochenodeoxycholate diffusion extracellular to periplasm, no gene assigned.
- Deoxyguanosine [extracellular] <=> Deoxyguanosine [periplasm]. Deoxyguanosine diffusion extracellular to periplasm, no gene assigned.
- Deoxyguanosine [periplasm] + H+ [periplasm] => Deoxyguanosine [cytoplasm] + H+ [cytoplasm]. deoxyguanosine transport in via proton symport, periplasmatic, no gene assigned.
- 5,6-Dihydro-5-fluorouracil [extracellular] <=> 5,6-Dihydro-5-fluorouracil [periplasm]. 5,6-Dihydro-5-fluorouracil diffusion extracellular to periplasm, no gene assigned.
- 5,6-Dihydro-5-fluorouracil [periplasm] <=> 5,6-Dihydro-5-fluorouracil [cytoplasm]. 5,6-Dihydro 5-Fluoro Uracil Transport via Faciliated Diffusion, periplasmatic, no gene assigned.
- Digoxin 16-Glucuronide [extracellular] <=> Digoxin 16-Glucuronide [periplasm]. Digoxin 16-Glucuronide diffusion extracellular to periplasm, no gene assigned.
- Digoxin [extracellular] <=> Digoxin [periplasm]. Digoxin diffusion extracellular to periplasm, no gene assigned.
- Deoxyinosine [extracellular] <=> Deoxyinosine [periplasm]. Deoxyinosine diffusion extracellular to periplasm, no gene assigned.
- Deoxyinosine [periplasm] + H+ [periplasm] => Deoxyinosine [cytoplasm] + H+ [cytoplasm]. deoxyinosine transport in via proton symport, periplasmatic, no gene assigned.
- Deleobuvir Glucuronide [extracellular] <=> Deleobuvir Glucuronide [periplasm]. Deleobuvir Glucuronide diffusion extracellular to periplasm, no gene assigned.
- Deleobuvir [extracellular] <=> Deleobuvir [periplasm]. Deleobuvir diffusion extracellular to periplasm, no gene assigned.
- 5-O-Desmethyl Donepezil [extracellular] <=> 5-O-Desmethyl Donepezil [periplasm]. 5-O-Desmethyl Donepezil diffusion extracellular to periplasm, no gene assigned.
- 6-O-Desmethyldonepezil [extracellular] <=> 6-O-Desmethyldonepezil [periplasm]. 6-O-Desmethyldonepezil diffusion extracellular to periplasm, no gene assigned.
- Donepezil Metabolite M11 [extracellular] <=> Donepezil Metabolite M11 [periplasm]. Donepezil Metabolite M11 diffusion extracellular to periplasm, no gene assigned.
- Donepezil Metabolite M12 [extracellular] <=> Donepezil Metabolite M12 [periplasm]. Donepezil Metabolite M12 diffusion extracellular to periplasm, no gene assigned.
- Donepezil Metabolite M13 [extracellular] <=> Donepezil Metabolite M13 [periplasm]. Donepezil Metabolite M13 diffusion extracellular to periplasm, no gene assigned.
- Donepezil Metabolite M14 [extracellular] <=> Donepezil Metabolite M14 [periplasm]. Donepezil Metabolite M14 diffusion extracellular to periplasm, no gene assigned.
- Donepezil Metabolite M9 [extracellular] <=> Donepezil Metabolite M9 [periplasm]. Donepezil Metabolite M9 diffusion extracellular to periplasm, no gene assigned.
- Etravarine Dihydroxylated Glucuronide [extracellular] <=> Etravarine Dihydroxylated Glucuronide [periplasm]. Etravarine Dihydroxylated Glucuronide diffusion extracellular to periplasm, no gene assigned.
- Etravarine Dihydroxylated (M4, M5, M6) [extracellular] <=> Etravarine Dihydroxylated (M4, M5, M6) [periplasm]. Etravarine Dihydroxylated (M4, M5, M6) diffusion extracellular to periplasm, no gene assigned.
- Dihydroxyvoriconazole Glucuronide [extracellular] <=> Dihydroxyvoriconazole Glucuronide [periplasm]. Dihydroxyvoriconazole Glucuronide diffusion extracellular to periplasm, no gene assigned.
- Dihydroxyvoriconazole [extracellular] <=> Dihydroxyvoriconazole [periplasm]. Dihydroxyvoriconazole diffusion extracellular to periplasm, no gene assigned.
- Deoxyuridine [extracellular] <=> Deoxyuridine [periplasm]. Deoxyuridine diffusion extracellular to periplasm, no gene assigned.
- Deoxyuridine [periplasm] + H+ [periplasm] => Deoxyuridine [cytoplasm] + H+ [cytoplasm]. deoxyuridine transport in via proton symport, periplasmatic, no gene assigned.
- Dextrorphan O-Glucuronide [extracellular] <=> Dextrorphan O-Glucuronide [periplasm]. Dextrorphan O-Glucuronide diffusion extracellular to periplasm, no gene assigned.
- Dextrorphan [extracellular] <=> Dextrorphan [periplasm]. Dextrorphan diffusion extracellular to periplasm, no gene assigned.
- Efavirenz Glucuronide [extracellular] <=> Efavirenz Glucuronide [periplasm]. Efavirenz Glucuronide diffusion extracellular to periplasm, no gene assigned.
- Efavirenz [extracellular] <=> Efavirenz [periplasm]. Efavirenz diffusion extracellular to periplasm, no gene assigned.
- Eltrombopag Glucuronide (M2) [extracellular] <=> Eltrombopag Glucuronide (M2) [periplasm]. Eltrombopag Glucuronide (M2) diffusion extracellular to periplasm, no gene assigned.
- Eltrombopag M3 (Glucuronide Conjugate) [extracellular] <=> Eltrombopag M3 (Glucuronide Conjugate) [periplasm]. Eltrombopag M3 (Glucuronide Conjugate) diffusion extracellular to periplasm, no gene assigned.
- Eltrombopag M4 (Glucuronide Conjugate) [extracellular] <=> Eltrombopag M4 (Glucuronide Conjugate) [periplasm]. Eltrombopag M4 (Glucuronide Conjugate) diffusion extracellular to periplasm, no gene assigned.
- Eltrombopag [extracellular] <=> Eltrombopag [periplasm]. Eltrombopag diffusion extracellular to periplasm, no gene assigned.
- 17beta-estradiol 3-glucosiduronic acid [extracellular] <=> 17beta-estradiol 3-glucosiduronic acid [periplasm]. 17beta-estradiol 3-glucosiduronic acid diffusion extracellular to periplasm, no gene assigned.
- Estradiol c [extracellular] <=> Estradiol c [periplasm]. estradiol diffusion extracellular to periplasm, no gene assigned.
- 16-Glucuronide-estriol [extracellular] <=> 16-Glucuronide-estriol [periplasm]. 16-Glucuronide-estriol diffusion extracellular to periplasm, no gene assigned.
- Estriol c [extracellular] <=> Estriol c [periplasm]. estriol diffusion extracellular to periplasm, no gene assigned.
- estrone 3-glucosiduronic acid [extracellular] <=> estrone 3-glucosiduronic acid [periplasm]. estrone 3-glucosiduronic acid diffusion extracellular to periplasm, no gene assigned.
- Estrone cytosol [extracellular] <=> Estrone cytosol [periplasm]. estrone diffusion extracellular to periplasm, no gene assigned.
- Ezetimibe Glucuronide [extracellular] <=> Ezetimibe Glucuronide [periplasm]. Ezetimibe Glucuronide diffusion extracellular to periplasm, no gene assigned.
- Ezetimibe [extracellular] <=> Ezetimibe [periplasm]. Ezetimibe diffusion extracellular to periplasm, no gene assigned.
- Fe2+ [extracellular] <=> Fe2+ [periplasm]. Fe2+ diffusion extracellular to periplasm, no gene assigned.
- ATP [cytoplasm] + Fe2+ [periplasm] + H2O [cytoplasm] => ADP [cytoplasm] + Fe2+ [cytoplasm] + H+ [cytoplasm] + phosphate [cytoplasm]. iron (II) transport via ABC system, periplasmatic, no gene assigned.
- Fe3+ [extracellular] <=> Fe3+ [periplasm]. Fe3+ diffusion extracellular to periplasm, no gene assigned.
- ATP [cytoplasm] + Fe3+ [periplasm] + H2O [cytoplasm] => ADP [cytoplasm] + Fe3+ [cytoplasm] + H+ [cytoplasm] + phosphate [cytoplasm]. iron (III) transport via ABC system, periplasmatic (EC 3.6.3.30), no gene assigned.
- Formate [extracellular] <=> Formate [periplasm]. Formate diffusion extracellular to periplasm, no gene assigned.
- Formate [periplasm] <=> Formate [cytoplasm]. formate transport via diffusion, periplasmatic, no gene assigned.
- D-Fructose [extracellular] <=> D-Fructose [periplasm]. D-Fructose diffusion extracellular to periplasm, no gene assigned.
- D-Fructose [periplasm] + H+ [periplasm] <=> D-Fructose [cytoplasm] + H+ [cytoplasm]. D-fructose transport in via proton symport reversible, periplasmatic, no gene assigned.
- Fumarate [extracellular] <=> Fumarate [periplasm]. Fumarate diffusion extracellular to periplasm, no gene assigned.
- Fumarate [periplasm] + H+ [periplasm] => Fumarate [cytoplasm] + H+ [cytoplasm]. fumarate irreversible transport via symport, periplasmatic, no gene assigned.
- fluvstatin-glucuronide [extracellular] <=> fluvstatin-glucuronide [periplasm]. fluvstatin-glucuronide diffusion extracellular to periplasm, no gene assigned.
- des-isopropyl-dihydro-fluvastatin-tetranor-glucuronide [extracellular] <=> des-isopropyl-dihydro-fluvastatin-tetranor-glucuronide [periplasm]. des-isopropyl-dihydro-fluvastatin-tetranor-glucuronide diffusion extracellular to periplasm, no gene assigned.
- des-isopropyl-dihydro-fluvastatin-tetranor [extracellular] <=> des-isopropyl-dihydro-fluvastatin-tetranor [periplasm]. des-isopropyl-dihydro-fluvastatin-tetranor diffusion extracellular to periplasm, no gene assigned.
- fluvastatin [extracellular] <=> fluvastatin [periplasm]. fluvastatin diffusion extracellular to periplasm, no gene assigned.
- D-Galactose [extracellular] <=> D-Galactose [periplasm]. D-Galactose diffusion extracellular to periplasm, no gene assigned.
- D-Galactose [periplasm] <=> D-Galactose [cytoplasm]. Galactose Transport (Uniport), periplasmatic, no gene assigned.
- D-Glucosamine [extracellular] <=> D-Glucosamine [periplasm]. D-Glucosamine diffusion extracellular to periplasm, no gene assigned.
- D-Glucosamine [periplasm] + H+ [periplasm] <=> D-Glucosamine [cytoplasm] + H+ [cytoplasm]. glucosamine transport (proton symport), periplasmatic, no gene assigned.
- gamma-butyrobetaine [extracellular] <=> gamma-butyrobetaine [periplasm]. gamma-butyrobetaine diffusion extracellular to periplasm, no gene assigned.
- ATP [cytoplasm] + gamma-butyrobetaine [periplasm] + H2O [cytoplasm] => ADP [cytoplasm] + gamma-butyrobetaine [cytoplasm] + H+ [cytoplasm] + phosphate [cytoplasm]. gbbtn[c] ABC transport, periplasmatic, no gene assigned.
- glycocholate [extracellular] <=> glycocholate [periplasm]. Glycocholate diffusion extracellular to periplasm, no gene assigned.
- glucuronide-conjugate of 3-methoxy-acetaminophen [extracellular] <=> glucuronide-conjugate of 3-methoxy-acetaminophen [periplasm]. glucuronide-conjugate of 3-methoxy-acetaminophen diffusion extracellular to periplasm, no gene assigned.
- D-gluconate [extracellular] <=> D-gluconate [periplasm]. D-gluconate diffusion extracellular to periplasm, no gene assigned.
- D-gluconate [periplasm] + H+ [periplasm] <=> D-gluconate [cytoplasm] + H+ [cytoplasm]. D-gluconate transport via proton symport, reversible, periplasmatic, no gene assigned.
- D-glucuronate [extracellular] <=> D-glucuronate [periplasm]. D-glucuronate diffusion extracellular to periplasm, no gene assigned.
- D-glucuronate [periplasm] + H+ [periplasm] <=> D-glucuronate [cytoplasm] + H+ [cytoplasm]. glucuronate transport in via proton symport, periplasmatic, no gene assigned.
- D-glucose [extracellular] <=> D-glucose [periplasm]. D-glucose diffusion extracellular to periplasm, no gene assigned.
- ATP [cytoplasm] + D-glucose [periplasm] + H2O [cytoplasm] => ADP [cytoplasm] + D-glucose [cytoplasm] + H+ [cytoplasm] + phosphate [cytoplasm]. D-glucose transport via ABC system, periplasmatic (EC 3.6.3.17), no gene assigned.
- Galantamine Glucuronide [extracellular] <=> Galantamine Glucuronide [periplasm]. Galantamine Glucuronide diffusion extracellular to periplasm, no gene assigned.
- Galantamine [extracellular] <=> Galantamine [periplasm]. Galantamine diffusion extracellular to periplasm, no gene assigned.
- L-glutamate [extracellular] <=> L-glutamate [periplasm]. L-glutamate diffusion extracellular to periplasm, no gene assigned.
- L-glutamate [periplasm] + H+ [periplasm] <=> L-glutamate [cytoplasm] + H+ [cytoplasm]. L-glutamate transport via proton symport, reversible, periplasmatic, no gene assigned.
- L-glutamate [periplasm] + Sodium [periplasm] => L-glutamate [cytoplasm] + Sodium [cytoplasm]. Major Facilitator (Mfs) Tcdb:2.A.18.6.3, periplasmatic, no gene assigned.
- glycine betaine [extracellular] <=> glycine betaine [periplasm]. glycine betaine diffusion extracellular to periplasm, no gene assigned.
- ATP [cytoplasm] + glycine betaine [periplasm] + H2O [cytoplasm] => ADP [cytoplasm] + glycine betaine [cytoplasm] + H+ [cytoplasm] + phosphate [cytoplasm]. Glycine betaine transport via ABC system, periplasmatic, no gene assigned.
- Glycerol [extracellular] <=> Glycerol [periplasm]. Glycerol diffusion extracellular to periplasm, no gene assigned.
- Glycerol [cytoplasm] <=> Glycerol [periplasm]. Glycerol Transport via Channel, periplasmatic, no gene assigned.
- Glycine [extracellular] <=> Glycine [periplasm]. Glycine diffusion extracellular to periplasm, no gene assigned.
- Gemfibrozil 1-O-Beta-Glucuronide [extracellular] <=> Gemfibrozil 1-O-Beta-Glucuronide [periplasm]. Gemfibrozil 1-O-Beta-Glucuronide diffusion extracellular to periplasm, no gene assigned.
- M3 Glucuronide [extracellular] <=> M3 Glucuronide [periplasm]. M3 Glucuronide diffusion extracellular to periplasm, no gene assigned.
- Gemfibrozil M3 (Benzoic Acid Metabolite) [extracellular] <=> Gemfibrozil M3 (Benzoic Acid Metabolite) [periplasm]. Gemfibrozil M3 (Benzoic Acid Metabolite) diffusion extracellular to periplasm, no gene assigned.
- M2 Glucuronide [extracellular] <=> M2 Glucuronide [periplasm]. M2 Glucuronide diffusion extracellular to periplasm, no gene assigned.
- Gemfibrozil M2 (Benzyl Alcohol Metabolite) [extracellular] <=> Gemfibrozil M2 (Benzyl Alcohol Metabolite) [periplasm]. Gemfibrozil M2 (Benzyl Alcohol Metabolite) diffusion extracellular to periplasm, no gene assigned.
- M1 Glucuronide [extracellular] <=> M1 Glucuronide [periplasm]. M1 Glucuronide diffusion extracellular to periplasm, no gene assigned.
- Gemfibrozil M1 (4-Ring Hydroxylated Metabolite) [extracellular] <=> Gemfibrozil M1 (4-Ring Hydroxylated Metabolite) [periplasm]. Gemfibrozil M1 (4-Ring Hydroxylated Metabolite) diffusion extracellular to periplasm, no gene assigned.
- Gemfibrozil [extracellular] <=> Gemfibrozil [periplasm]. Gemfibrozil diffusion extracellular to periplasm, no gene assigned.
- glucuronide-thiomethyl-acetaminophen conjugate [extracellular] <=> glucuronide-thiomethyl-acetaminophen conjugate [periplasm]. glucuronide-thiomethyl-acetaminophen conjugate diffusion extracellular to periplasm, no gene assigned.
- Oxidized glutathione [extracellular] <=> Oxidized glutathione [periplasm]. Oxidized glutathione diffusion extracellular to periplasm, no gene assigned.
- Oxidized glutathione [periplasm] => Oxidized glutathione [cytoplasm]. oxidized glutathione irreversible uniport, periplasmatic, no gene assigned.
- H2O [extracellular] <=> H2O [periplasm]. Water diffusion extracellular to periplasm, no gene assigned.
- H2O [periplasm] <=> H2O [cytoplasm]. H2O Transport via Diffusion, periplasmatic, no gene assigned.
- Hydrogen sulfide [extracellular] <=> Hydrogen sulfide [periplasm]. Hydrogen sulfide diffusion extracellular to periplasm, no gene assigned.
- Hydrogen sulfide [periplasm] <=> Hydrogen sulfide [cytoplasm]. h2s transport (diffusion), periplasmatic, no gene assigned.
- ATP [cytoplasm] + H2O [cytoplasm] + Hg2+ [cytoplasm] => ADP [cytoplasm] + H+ [cytoplasm] + Hg2+ [periplasm] + phosphate [cytoplasm]. Mercury (Hg+2) ABC transporter, periplasmatic, no gene assigned.
- Hg2+ [extracellular] <=> Hg2+ [periplasm]. Hg2+ diffusion extracellular to periplasm, no gene assigned.
- Hesperetin 3,7-Diglucuronide [extracellular] <=> Hesperetin 3,7-Diglucuronide [periplasm]. Hesperetin 3,7-Diglucuronide diffusion extracellular to periplasm, no gene assigned.
- Hesperetin 3-O-Glucuronide 7-Sulfate [extracellular] <=> Hesperetin 3-O-Glucuronide 7-Sulfate [periplasm]. Hesperetin 3-O-Glucuronide 7-Sulfate diffusion extracellular to periplasm, no gene assigned.
- Hesperetin 3-O-Glucuronide (Aglycone Of Hesperidin) [extracellular] <=> Hesperetin 3-O-Glucuronide (Aglycone Of Hesperidin) [periplasm]. Hesperetin 3-O-Glucuronide (Aglycone Of Hesperidin) diffusion extracellular to periplasm, no gene assigned.
- Hesperetin 3-O-Sulfate [extracellular] <=> Hesperetin 3-O-Sulfate [periplasm]. Hesperetin 3-O-Sulfate diffusion extracellular to periplasm, no gene assigned.
- Hesperetin 7-O-Glucuronide 3-Sulfate [extracellular] <=> Hesperetin 7-O-Glucuronide 3-Sulfate [periplasm]. Hesperetin 7-O-Glucuronide 3-Sulfate diffusion extracellular to periplasm, no gene assigned.
- Hesperetin 7-O-Glucuronide (Aglycone Of Hesperidin) [extracellular] <=> Hesperetin 7-O-Glucuronide (Aglycone Of Hesperidin) [periplasm]. Hesperetin 7-O-Glucuronide (Aglycone Of Hesperidin) diffusion extracellular to periplasm, no gene assigned.
- Hesperetin 7-O-Sulfate [extracellular] <=> Hesperetin 7-O-Sulfate [periplasm]. Hesperetin 7-O-Sulfate diffusion extracellular to periplasm, no gene assigned.
- Hesperetin [extracellular] <=> Hesperetin [periplasm]. Hesperetin diffusion extracellular to periplasm, no gene assigned.
- H+ [extracellular] <=> H+ [periplasm]. proton diffusion extracellular to periplasm, no gene assigned.
- ibuprofen acyl glucuronide [extracellular] <=> ibuprofen acyl glucuronide [periplasm]. ibuprofen acyl glucuronide diffusion extracellular to periplasm, no gene assigned.
- ibuprofen-S [extracellular] <=> ibuprofen-S [periplasm]. ibuprofen-S diffusion extracellular to periplasm, no gene assigned.
- Indomethacin Glucuronide [extracellular] <=> Indomethacin Glucuronide [periplasm]. Indomethacin Glucuronide diffusion extracellular to periplasm, no gene assigned.
- Indomethacin [extracellular] <=> Indomethacin [periplasm]. Indomethacin diffusion extracellular to periplasm, no gene assigned.
- Inosine [extracellular] <=> Inosine [periplasm]. Inosine diffusion extracellular to periplasm, no gene assigned.
- H+ [periplasm] + Inosine [periplasm] <=> H+ [cytoplasm] + Inosine [cytoplasm]. Inosine Transport in via Proton Symport, Reversible, periplasmatic, no gene assigned.
- Indanyl Glucuronide M1 [extracellular] <=> Indanyl Glucuronide M1 [periplasm]. Indanyl Glucuronide M1 diffusion extracellular to periplasm, no gene assigned.
- Indinavir [extracellular] <=> Indinavir [periplasm]. Indinavir diffusion extracellular to periplasm, no gene assigned.
- Isobutyrate, 2-Methylpropanoate [extracellular] <=> Isobutyrate, 2-Methylpropanoate [periplasm]. Isobutyrate, 2-Methylpropanoate diffusion extracellular to periplasm, no gene assigned.
- H+ [periplasm] + Isobutyrate, 2-Methylpropanoate [periplasm] <=> H+ [cytoplasm] + Isobutyrate, 2-Methylpropanoate [cytoplasm]. Isobutyrate transport via proton symport, periplasmatic, no gene assigned.
- Isocaproate [extracellular] <=> Isocaproate [periplasm]. Isocaproate diffusion extracellular to periplasm, no gene assigned.
- H+ [periplasm] + Isocaproate [periplasm] <=> H+ [cytoplasm] + Isocaproate [cytoplasm]. Isocaproate transport via proton symport, periplasmatic, no gene assigned.
- Isosorbide 5-Mononitrate 2-Beta-D-Glucuronide [extracellular] <=> Isosorbide 5-Mononitrate 2-Beta-D-Glucuronide [periplasm]. Isosorbide 5-Mononitrate 2-Beta-D-Glucuronide diffusion extracellular to periplasm, no gene assigned.
- Isosorbide 5-Mononitrate [extracellular] <=> Isosorbide 5-Mononitrate [periplasm]. Isosorbide 5-Mononitrate  diffusion extracellular to periplasm, no gene assigned.
- Isovalerate, 3-Methylbutanoate [extracellular] <=> Isovalerate, 3-Methylbutanoate [periplasm]. Isovalerate, 3-Methylbutanoate diffusion extracellular to periplasm, no gene assigned.
- H+ [periplasm] + Isovalerate, 3-Methylbutanoate [periplasm] <=> H+ [cytoplasm] + Isovalerate, 3-Methylbutanoate [cytoplasm]. Isovalerate transport via proton symport, periplasmatic, no gene assigned.
- Kestopentaose (4 fru, 1 glc inulin-type fructo-oligosaccharide) [extracellular] <=> Kestopentaose (4 fru, 1 glc inulin-type fructo-oligosaccharide) [periplasm]. Kestopentaose (4 fru, 1 glc inulin-type fructo-oligosaccharide) diffusion extracellular to periplasm, no gene assigned.
- Kestotetraose (3 fru, 1 glc inulin-type fructo-oligosaccharide) [extracellular] <=> Kestotetraose (3 fru, 1 glc inulin-type fructo-oligosaccharide) [periplasm]. Kestotetraose (3 fru, 1 glc inulin-type fructo-oligosaccharide) diffusion extracellular to periplasm, no gene assigned.
- Kestose (2 fru, 1 glc inulin-type fructo-oligosaccharide) [extracellular] <=> Kestose (2 fru, 1 glc inulin-type fructo-oligosaccharide) [periplasm]. Kestose (2 fru, 1 glc inulin-type fructo-oligosaccharide) diffusion extracellular to periplasm, no gene assigned.
- Ketoprofen Glucuronide [extracellular] <=> Ketoprofen Glucuronide [periplasm]. Ketoprofen Glucuronide diffusion extracellular to periplasm, no gene assigned.
- Ketoprofen (2-(3-Benzoylphenyl)Propionic Acid) [extracellular] <=> Ketoprofen (2-(3-Benzoylphenyl)Propionic Acid) [periplasm]. Ketoprofen (2-(3-Benzoylphenyl)Propionic Acid) diffusion extracellular to periplasm, no gene assigned.
- potassium [extracellular] <=> potassium [periplasm]. potassium diffusion extracellular to periplasm, no gene assigned.
- potassium [periplasm] <=> potassium [cytoplasm]. potassium transport via uniport reversible (facilitated diffusion), periplasmatic, no gene assigned.
- H+ [periplasm] + potassium [cytoplasm] => H+ [cytoplasm] + potassium [periplasm]. potassium proton antiporter irreversible, periplasmatic, no gene assigned.
- Lactulose [extracellular] <=> Lactulose [periplasm]. Lactulose diffusion extracellular to periplasm, no gene assigned.
- H+ [periplasm] + Lactulose [periplasm] <=> H+ [cytoplasm] + Lactulose [cytoplasm]. Lactulose transport via proton symport, periplasmatic, no gene assigned.
- D-lactate [extracellular] <=> D-lactate [periplasm]. D-lactate diffusion extracellular to periplasm, no gene assigned.
- H+ [periplasm] + D-lactate [periplasm] <=> H+ [cytoplasm] + D-lactate [cytoplasm]. D-Lactate Transport via Proton Symport, periplasmatic, no gene assigned.
- Lactose [extracellular] <=> Lactose [periplasm]. Lactose diffusion extracellular to periplasm, no gene assigned.
- ATP [cytoplasm] + H2O [cytoplasm] + Lactose [periplasm] => ADP [cytoplasm] + H+ [cytoplasm] + Lactose [cytoplasm] + phosphate [cytoplasm]. lactose transport via ABC system (import), periplasmatic, no gene assigned.
- L-leucine [extracellular] <=> L-leucine [periplasm]. L-leucine diffusion extracellular to periplasm, no gene assigned.
- H+ [periplasm] + L-leucine [periplasm] <=> H+ [cytoplasm] + L-leucine [cytoplasm]. L-leucine reversible transport via proton symport, periplasmatic, no gene assigned.
- Laminaribiose [extracellular] <=> Laminaribiose [periplasm]. Laminaribiose diffusion extracellular to periplasm, no gene assigned.
- laminarin (n=30 repeat units, beta -1,3 glc) [extracellular] <=> laminarin (n=30 repeat units, beta -1,3 glc) [periplasm]. laminarin (n=30 repeat units, beta -1,3 glc) diffusion extracellular to periplasm, no gene assigned.
- Losartan-E3174/ losartan-M6 [extracellular] <=> Losartan-E3174/ losartan-M6 [periplasm]. Losartan-E3174/ losartan-M6 diffusion extracellular to periplasm, no gene assigned.
- Losartan-N1-glucuronide [extracellular] <=> Losartan-N1-glucuronide [periplasm]. Losartan-N1-glucuronide diffusion extracellular to periplasm, no gene assigned.
- Losartan-M4 (glucuronide derivative) [extracellular] <=> Losartan-M4 (glucuronide derivative) [periplasm]. Losartan-M4 (glucuronide derivative) diffusion extracellular to periplasm, no gene assigned.
- Losartan-N2-glucuronide / Losartan-M7 [extracellular] <=> Losartan-N2-glucuronide / Losartan-M7 [periplasm]. Losartan-N2-glucuronide / Losartan-M7 diffusion extracellular to periplasm, no gene assigned.
- Losartan [extracellular] <=> Losartan [periplasm]. Losartan diffusion extracellular to periplasm, no gene assigned.
- L-lysine [extracellular] <=> L-lysine [periplasm]. L-lysine diffusion extracellular to periplasm, no gene assigned.
- H+ [periplasm] + L-lysine [cytoplasm] <=> H+ [cytoplasm] + L-lysine [periplasm]. L-lysine transport out via proton antiport reversible, periplasmatic, no gene assigned.
- Glycodeoxycholic Acid [extracellular] <=> Glycodeoxycholic Acid [periplasm]. Glycodeoxycholic Acid diffusion extracellular to periplasm, no gene assigned.
- Maltose [extracellular] <=> Maltose [periplasm]. Maltose diffusion extracellular to periplasm, no gene assigned.
- ATP [cytoplasm] + H2O [cytoplasm] + Maltose [periplasm] => ADP [cytoplasm] + H+ [cytoplasm] + Maltose [cytoplasm] + phosphate [cytoplasm]. maltose transport via ABC system, periplasmatic (EC 3.6.3.19), no gene assigned.
- mannotriose (beta-1,4) [extracellular] <=> mannotriose (beta-1,4) [periplasm]. mannotriose (beta-1,4) diffusion extracellular to periplasm, no gene assigned.
- ATP [cytoplasm] + H2O [cytoplasm] + mannotriose (beta-1,4) [periplasm] => ADP [cytoplasm] + H+ [cytoplasm] + mannotriose (beta-1,4) [cytoplasm] + phosphate [cytoplasm]. mannotriose transport via ABC transporter, periplasmatic, no gene assigned.
- D-Mannose [extracellular] <=> D-Mannose [periplasm]. D-Mannose diffusion extracellular to periplasm, no gene assigned.
- ATP [cytoplasm] + H2O [cytoplasm] + D-Mannose [periplasm] => ADP [cytoplasm] + H+ [cytoplasm] + D-Mannose [cytoplasm] + phosphate [cytoplasm]. mannose transport via ABC transporter, periplasmatic, no gene assigned.
- Midazolam-Glucuronide [extracellular] <=> Midazolam-Glucuronide [periplasm]. Midazolam-Glucuronide diffusion extracellular to periplasm, no gene assigned.
- Midazolam Glucuronide [extracellular] <=> Midazolam Glucuronide [periplasm]. Midazolam Glucuronide diffusion extracellular to periplasm, no gene assigned.
- Midazolam [extracellular] <=> Midazolam [periplasm]. Midazolam diffusion extracellular to periplasm, no gene assigned.
- Melibiose [extracellular] <=> Melibiose [periplasm]. Melibiose diffusion extracellular to periplasm, no gene assigned.
- ATP [cytoplasm] + H2O [cytoplasm] + Melibiose [periplasm] => ADP [cytoplasm] + H+ [cytoplasm] + Melibiose [cytoplasm] + phosphate [cytoplasm]. melibiose transport via ABC system (import), periplasmatic, no gene assigned.
- methanol [extracellular] <=> methanol [periplasm]. methanol diffusion extracellular to periplasm, no gene assigned.
- methanol [periplasm] <=> methanol [cytoplasm]. Methanol Diffusion, periplasmatic, no gene assigned.
- L-methionine-R-sulfoxide [extracellular] <=> L-methionine-R-sulfoxide [periplasm]. L-methionine-R-sulfoxide diffusion extracellular to periplasm, no gene assigned.
- ATP [cytoplasm] + H2O [cytoplasm] + L-methionine-R-sulfoxide [periplasm] => ADP [cytoplasm] + H+ [cytoplasm] + L-methionine-R-sulfoxide [cytoplasm] + phosphate [cytoplasm]. L-methionine R-oxide transport via ABC system, periplasmatic, no gene assigned.
- L-Methionine Sulfoxide [extracellular] <=> L-Methionine Sulfoxide [periplasm]. L-Methionine Sulfoxide diffusion extracellular to periplasm, no gene assigned.
- ATP [cytoplasm] + H2O [cytoplasm] + L-Methionine Sulfoxide [periplasm] => ADP [cytoplasm] + H+ [cytoplasm] + L-Methionine Sulfoxide [cytoplasm] + phosphate [cytoplasm]. L-methionine S-oxide transport via ABC system, periplasmatic, no gene assigned.
- D-Methionine [extracellular] <=> D-Methionine [periplasm]. D-Methionine diffusion extracellular to periplasm, no gene assigned.
- ATP [cytoplasm] + H2O [cytoplasm] + D-Methionine [periplasm] => ADP [cytoplasm] + H+ [cytoplasm] + D-Methionine [cytoplasm] + phosphate [cytoplasm]. D-methionine transport via ABC system, periplasmatic, no gene assigned.
- L-methionine [extracellular] <=> L-methionine [periplasm]. L-methionine diffusion extracellular to periplasm, no gene assigned.
- ATP [cytoplasm] + H2O [cytoplasm] + L-methionine [periplasm] => ADP [cytoplasm] + H+ [cytoplasm] + L-methionine [cytoplasm] + phosphate [cytoplasm]. L-methionine transport via ABC system, periplasmatic, no gene assigned.
- H+ [periplasm] + L-methionine [periplasm] <=> H+ [cytoplasm] + L-methionine [cytoplasm]. L-methionine reversible transport via proton symport, periplasmatic, no gene assigned.
- magnesium [extracellular] <=> magnesium [periplasm]. magnesium diffusion extracellular to periplasm, no gene assigned.
- ATP [cytoplasm] + H2O [cytoplasm] + magnesium [periplasm] => ADP [cytoplasm] + H+ [cytoplasm] + magnesium [cytoplasm] + phosphate [cytoplasm]. magnesium transport via ABC system, periplasmatic, no gene assigned.
- magnesium [cytoplasm] <=> magnesium [periplasm]. magnesium transport in/out via permease (no H+), periplasmatic, no gene assigned.
- Misonidazole Glucuronide [extracellular] <=> Misonidazole Glucuronide [periplasm]. Misonidazole Glucuronide diffusion extracellular to periplasm, no gene assigned.
- Misonidazole [extracellular] <=> Misonidazole [periplasm]. Misonidazole diffusion extracellular to periplasm, no gene assigned.
- Menaquinone 8 [cytoplasm] <=> Menaquinone 8 [periplasm]. Menaquinone Secretion/ Uptake (Menaquinone 8), periplasmatic, no gene assigned.
- Menaquinone 8 [extracellular] <=> Menaquinone 8 [periplasm]. Menaquinone 8 diffusion extracellular to periplasm, no gene assigned.
- Mn2+ [extracellular] <=> Mn2+ [periplasm]. Mn2+ diffusion extracellular to periplasm, no gene assigned.
- H+ [periplasm] + Mn2+ [periplasm] => H+ [cytoplasm] + Mn2+ [cytoplasm]. manganese transport in via proton symport, periplasmatic, no gene assigned.
- Morphine 3-Glucuronide [extracellular] <=> Morphine 3-Glucuronide [periplasm]. Morphine 3-Glucuronide diffusion extracellular to periplasm, no gene assigned.
- Morphine 6-Glucuronide [extracellular] <=> Morphine 6-Glucuronide [periplasm]. Morphine 6-Glucuronide diffusion extracellular to periplasm, no gene assigned.
- Morphine [extracellular] <=> Morphine [periplasm]. Morphine diffusion extracellular to periplasm, no gene assigned.
- Metronidazole Beta-D-Glucuronide [extracellular] <=> Metronidazole Beta-D-Glucuronide [periplasm]. Metronidazole Beta-D-Glucuronide diffusion extracellular to periplasm, no gene assigned.